A KEGG organism pathway
Organism: Bacillus velezensis UCMB5033 (Prokaryotes > Bacteria > Bacilli > Bacillus)
Derived from the reference map by orthology, which does not show that the pathway is active here.

[Reactions]
* Catechol => 2-Hydroxymuconate semialdehyde. Catechol + Oxygen <=> 2-Hydroxymuconate semialdehyde (R00816, EC 1.13.11.2). Catalysed by catechol 2,3-dioxygenase: catE (RBAU_0817).
* 2-Hydroxymuconate <=> gamma-Oxalocrotonate (R03966, EC 5.3.2.6). Catalysed by 4-oxalocrotonate tautomerase: ywhB (RBAU_3604).
* 4-Methylcatechol => 2-Hydroxy-5-methyl-cis,cis-muconic semialdehyde. 4-Methylcatechol + Oxygen <=> 2-Hydroxy-5-methyl-cis,cis-muconic semialdehyde (R05295, EC 1.13.11.2). Catalysed by catechol 2,3-dioxygenase: catE.
* 2-Hydroxy-5-methyl-cis,cis-muconate <=> 2-Oxo-5-methyl-cis-muconate (R05389, EC 5.3.2.6). Catalysed by 4-oxalocrotonate tautomerase: ywhB.
* 2-Carboxy-2,5-dihydro-5-oxofuran-2-acetate => 2-Oxo-2,3-dihydrofuran-5-acetate. 2-Carboxy-2,5-dihydro-5-oxofuran-2-acetate <=> 2-Oxo-2,3-dihydrofuran-5-acetate + CO2 (R03470, EC 4.1.1.44). Catalysed by 4-carboxymuconolactone decarboxylase: RBAU_3207, pcaC (RBAU_3904).
* 2,3-Dihydroxytoluene => 2-Hydroxy-6-keto-2,4-heptadienoate. 2,3-Dihydroxytoluene + Oxygen <=> 2-Hydroxy-6-keto-2,4-heptadienoate (R04089, EC 1.13.11.2). Catalysed by catechol 2,3-dioxygenase: catE.
* Phenol => 4-Hydroxybenzoate. 4-Hydroxybenzoate <=> Phenol + CO2 (R01238, EC 4.1.1.61). Catalysed by vanillate/4-hydroxybenzoate decarboxylase subunit C: bsdC (RBAU_0354); flavin prenyltransferase: bsdB (RBAU_0353); vanillate/4-hydroxybenzoate decarboxylase subunit D: bsdD (RBAU_0355).
* 4-Hydroxyphenylacetate => 3,4-Dihydroxyphenylacetate. 4-Hydroxyphenylacetate + Oxygen + NADH + H+ <=> 3,4-Dihydroxyphenylacetate + NAD+ + H2O (R02698, EC 1.14.14.9). Catalysed by 4-hydroxyphenylacetate 3-monooxygenase: yoaI (RBAU_0233).
* 3-Vinylcatechol => 2-Hydroxy-6-oxoocta-2,4,7-trienoate. 3-Vinylcatechol + Oxygen <=> 2-Hydroxy-6-oxoocta-2,4,7-trienoate (R05404, EC 1.13.11.2). Catalysed by catechol 2,3-dioxygenase: catE.
* 1-Hydroxymethylnaphthalene => 1-Naphthaldehyde. 1-Hydroxymethylnaphthalene + NAD+ <=> 1-Naphthaldehyde + NADH + H+ (R06917, EC 1.1.1.1). Catalysed by S-(hydroxymethyl)glutathione dehydrogenase / alcohol dehydrogenase: RBAU_0330, adhB (RBAU_0548); alcohol dehydrogenase, propanol-preferring: adh (RBAU_1718).
* (2-Naphthyl)methanol => 2-Naphthaldehyde. (2-Naphthyl)methanol + NAD+ <=> 2-Naphthaldehyde + NADH + H+ (R06927, EC 1.1.1.1). Catalysed by S-(hydroxymethyl)glutathione dehydrogenase / alcohol dehydrogenase: RBAU_0330, adhB; alcohol dehydrogenase, propanol-preferring: adh.

This pathway is Degradation of aromatic compounds - Bacillus velezensis UCMB5033.
KEGG pathway bama01220
Class: Pathway map
